AGORA2 Moraxella catarrhalis 25240: Nucleotide interconversion
Organism: Moraxella catarrhalis 25240
41 reactions and 20 genes.
Reactions are grouped by the subsystem they have in other AGORA2 strains.

- AMP + ATP ⇌ 2 ADP in the cytoplasm. Adenylate Kinase (EC 2.7.4.3), encoded by Moraxella_catarrhalis_25240__.RAST.CDS.754.
- AMP + triphosphate(5-) ⇌ ADP + Diphosphate in the cytoplasm. adenylate kinase (Inorganic triphosphate) (EC 2.7.4.3), encoded by Moraxella_catarrhalis_25240__.RAST.CDS.754.
- ADPribose + H2O → AMP + 2 H+ + alpha-D-Ribose 5-phosphate in the cytoplasm. ADPribose Diphosphatase (EC 3.6.1.13), encoded by Moraxella_catarrhalis_25240__.RAST.CDS.338.
- L-aspartate + GTP + IMP → N6-(1,2-Dicarboxyethyl)-AMP + GDP + 2 H+ + phosphate in the cytoplasm. Adenylosuccinate Synthase (EC 6.3.4.4), encoded by Moraxella_catarrhalis_25240__.RAST.CDS.1182.
- P(1),P(4)-bis(5-adenosyl) tetraphosphate(4-) + H2O → 2 ADP + 2 H+ in the cytoplasm. Ap4A hydrolase (EC 3.6.1.41), encoded by Moraxella_catarrhalis_25240__.RAST.CDS.958.
- H2O + adenosine 3,5-bismonophosphate(4-) → AMP + phosphate in the cytoplasm. 3, 5-Bisphosphate Nucleotidase (EC 3.1.3.7, 3.1.3.97), no gene assigned.
- ATP + CMP ⇌ ADP + CDP in the cytoplasm. Cytidylate Kinase (CMP) (EC 2.7.4.14, 2.7.4.25), encoded by Moraxella_catarrhalis_25240__.RAST.CDS.1121.
- ATP + CDP ⇌ ADP + CTP in the cytoplasm. Nucleoside-Diphosphate Kinase (ATP:CDP) (EC 2.7.4.6), encoded by Moraxella_catarrhalis_25240__.RAST.CDS.1157.
- CTP + H2O + H+ → Ammonium + UTP in the cytoplasm. dCTP deaminase (EC 3.5.4.13), encoded by Moraxella_catarrhalis_25240__.RAST.CDS.734.
- ATP + Ammonium + UTP → ADP + CTP + 2 H+ + phosphate in the cytoplasm. CTP Synthase (NH3) (EC 6.3.4.2), encoded by Moraxella_catarrhalis_25240__.RAST.CDS.666.
- ATP + UDP ⇌ ADP + UTP in the cytoplasm. Nucleoside-Diphosphate Kinase (ATP:UDP) (EC 2.7.4.6), encoded by Moraxella_catarrhalis_25240__.RAST.CDS.1157.
- CDP + Reduced thioredoxin → dCDP + H2O + Oxidized thioredoxin in the cytoplasm. Ribonucleoside-Diphosphate Reductase (CDP) (EC 1.17.4.1), encoded by Moraxella_catarrhalis_25240__.RAST.CDS.1265 or Moraxella_catarrhalis_25240__.RAST.CDS.1090 or Moraxella_catarrhalis_25240__.RAST.CDS.1142.
- ATP + dCMP ⇌ ADP + dCDP in the cytoplasm. Cytidylate Kinase (dCMP) (EC 2.7.4.13, 2.7.4.14, 2.7.4.25), encoded by Moraxella_catarrhalis_25240__.RAST.CDS.1121.
- ATP + dCDP ⇌ ADP + dCTP in the cytoplasm. Nucleoside-Diphosphate Kinase (ATP:dCDP) (EC 2.7.4.6), encoded by Moraxella_catarrhalis_25240__.RAST.CDS.1157.
- dCTP + H2O + H+ → dUTP + Ammonium in the cytoplasm. dCTP deaminase (EC 3.5.4.13), encoded by Moraxella_catarrhalis_25240__.RAST.CDS.734.
- ATP + dUDP ⇌ ADP + dUTP in the cytoplasm. Nucleoside-Diphosphate Kinase (ATP:dUDP) (EC 2.7.4.6), encoded by Moraxella_catarrhalis_25240__.RAST.CDS.1157.
- ATP + dGMP ⇌ ADP + dGDP in the cytoplasm. Deoxyguanylate Kinase (dGMP:ATP) (EC 2.7.4.12, 2.7.4.13, 2.7.4.8), encoded by Moraxella_catarrhalis_25240__.RAST.CDS.1726.
- ATP + dGDP ⇌ ADP + dGTP in the cytoplasm. Nucleoside-Diphosphate Kinase (ATP:dGDP) (EC 2.7.4.6), encoded by Moraxella_catarrhalis_25240__.RAST.CDS.1157.
- H2O + IMP + NAD+ → H+ + NADH + Xanthosine 5-phosphate in the cytoplasm. IMP Dehydrogenase (EC 1.1.1.205), encoded by Moraxella_catarrhalis_25240__.RAST.CDS.1587.
- ATP + L-glutamine + H2O + Xanthosine 5-phosphate → AMP + L-glutamate + GMP + 2 H+ + Diphosphate in the cytoplasm. GMP Synthase (EC 6.3.5.2), encoded by Moraxella_catarrhalis_25240__.RAST.CDS.84.
- ATP + GMP ⇌ ADP + GDP in the cytoplasm. Guanylate Kinase (GMP:ATP) (EC 2.7.4.8), encoded by Moraxella_catarrhalis_25240__.RAST.CDS.1726.
- dATP + GMP ⇌ dADP + GDP in the cytoplasm. guanylate kinase (GMPdATP) (EC 2.7.4.8), encoded by Moraxella_catarrhalis_25240__.RAST.CDS.1726.
- ATP + dADP ⇌ ADP + dATP in the cytoplasm. Nucleoside-Diphosphate Kinase (ATP:dADP) (EC 2.7.4.6), encoded by Moraxella_catarrhalis_25240__.RAST.CDS.1157.
- ATP + dAMP(2-) ⇌ ADP + dADP in the cytoplasm. ATP:AMP Phosphotransferase Ec:2.7.4.11, encoded by Moraxella_catarrhalis_25240__.RAST.CDS.754.
- GMP + H2O → Guanosine + phosphate in the cytoplasm. 5-Nucleotidase (GMP) (EC 3.1.3.5), encoded by Moraxella_catarrhalis_25240__.RAST.CDS.1763.
- H2O + Xanthosine 5-phosphate → phosphate + xanthosine in the cytoplasm. 5-Nucleotidase (XMP) (EC 3.1.3.5), encoded by Moraxella_catarrhalis_25240__.RAST.CDS.1763.
- ATP + GDP ⇌ ADP + GTP in the cytoplasm. Nucleoside-Diphosphate Kinase (ATP:GDP) (EC 2.7.4.6), encoded by Moraxella_catarrhalis_25240__.RAST.CDS.1157.
- dAMP(2-) + H2O → 2-deoxyadenosine + phosphate in the cytoplasm. 5-Nucleotidase (dAMP) (EC 3.1.3.5, 3.1.3.89), encoded by Moraxella_catarrhalis_25240__.RAST.CDS.1763.
- AMP + H2O → Adenosine + phosphate in the cytoplasm. 5-Nucleotidase (AMP) (EC 3.1.3.5), encoded by Moraxella_catarrhalis_25240__.RAST.CDS.1763.
- dGMP + H2O → Deoxyguanosine + phosphate in the cytoplasm. 5-Nucleotidase (dGMP) (EC 3.1.3.5, 3.1.3.89), encoded by Moraxella_catarrhalis_25240__.RAST.CDS.1763.
- H2O + Guanosine 3,5-bis(diphosphate) → GDP + Diphosphate in the cytoplasm. guanosine-3,5-bis(diphosphate) 3-diphosphatase (EC 3.1.7.2), encoded by Moraxella_catarrhalis_25240__.RAST.CDS.1728.
- ADP + Reduced thioredoxin → dADP + H2O + Oxidized thioredoxin in the cytoplasm. Ribonucleoside-Diphosphate Reductase (ADP) (EC 1.17.4.1), encoded by Moraxella_catarrhalis_25240__.RAST.CDS.1265 or Moraxella_catarrhalis_25240__.RAST.CDS.1090 or Moraxella_catarrhalis_25240__.RAST.CDS.1142.
- GDP + Reduced thioredoxin → dGDP + H2O + Oxidized thioredoxin in the cytoplasm. Ribonucleoside-Diphosphate Reductase (GDP) (EC 1.17.4.1), encoded by Moraxella_catarrhalis_25240__.RAST.CDS.1090 or Moraxella_catarrhalis_25240__.RAST.CDS.1265 or Moraxella_catarrhalis_25240__.RAST.CDS.1142.
- Reduced thioredoxin + UDP → dUDP + H2O + Oxidized thioredoxin in the cytoplasm. Ribonucleoside-Diphosphate Reductase (UDP) (EC 1.17.4.1), encoded by Moraxella_catarrhalis_25240__.RAST.CDS.1090 or Moraxella_catarrhalis_25240__.RAST.CDS.1265 or Moraxella_catarrhalis_25240__.RAST.CDS.1142.
- ATP + H+ + sulfate → 5-adenylyl sulfate(2-) + Diphosphate in the cytoplasm. Sulfate Adenylyltransferase (EC 2.7.7.4), encoded by Moraxella_catarrhalis_25240__.RAST.CDS.1988 or Moraxella_catarrhalis_25240__.RAST.CDS.1987.
- dUMP + 5,10-Methylenetetrahydrofolate → 7,8-Dihydrofolate + dTMP in the cytoplasm. Thymidylate Synthase (EC 2.1.1.45), encoded by Moraxella_catarrhalis_25240__.RAST.CDS.496.
- ATP + dTMP → ADP + dTDP in the cytoplasm. DTMP Kinase (EC 2.7.4.12, 2.7.4.13, 2.7.4.9), encoded by Moraxella_catarrhalis_25240__.RAST.CDS.1841.
- ATP + dTDP ⇌ ADP + dTTP in the cytoplasm. Nucleoside-Diphosphate Kinase (ATP:dTDP) (EC 2.7.4.6), encoded by Moraxella_catarrhalis_25240__.RAST.CDS.1157.
- ATP + UMP ⇌ ADP + UDP in the cytoplasm. UMP Kinase (EC 2.7.4.14, 2.7.4.22, 2.7.4.4), no gene assigned.
- Cytidine + ITP(3-) → CMP + H+ + IDP(3-) in the cytoplasm. ITPcytidine 5-phosphotransferase (EC 2.7.4.14), encoded by Moraxella_catarrhalis_25240__.RAST.CDS.1121.
- ATP + IDP(3-) ⇌ ADP + ITP(3-) in the cytoplasm. Nucleoside-Diphosphate Kinase (ATP:IDP) (EC 2.7.4.6), encoded by Moraxella_catarrhalis_25240__.RAST.CDS.1157.

Genes: Moraxella_catarrhalis_25240__.RAST.CDS.754, Moraxella_catarrhalis_25240__.RAST.CDS.338, Moraxella_catarrhalis_25240__.RAST.CDS.1182, Moraxella_catarrhalis_25240__.RAST.CDS.958, Moraxella_catarrhalis_25240__.RAST.CDS.666, Moraxella_catarrhalis_25240__.RAST.CDS.1121, Moraxella_catarrhalis_25240__.RAST.CDS.734, Moraxella_catarrhalis_25240__.RAST.CDS.1726, Moraxella_catarrhalis_25240__.RAST.CDS.1841, Moraxella_catarrhalis_25240__.RAST.CDS.84, Moraxella_catarrhalis_25240__.RAST.CDS.1587, Moraxella_catarrhalis_25240__.RAST.CDS.1157, Moraxella_catarrhalis_25240__.RAST.CDS.1763, Moraxella_catarrhalis_25240__.RAST.CDS.1728, Moraxella_catarrhalis_25240__.RAST.CDS.1265, Moraxella_catarrhalis_25240__.RAST.CDS.1090, Moraxella_catarrhalis_25240__.RAST.CDS.1142, Moraxella_catarrhalis_25240__.RAST.CDS.1988, Moraxella_catarrhalis_25240__.RAST.CDS.1987, Moraxella_catarrhalis_25240__.RAST.CDS.496